Glycolysis/gluconeogenesis in Campylobacter coli LMG 9860
Subsystem of AGORA2 Campylobacter coli LMG 9860, a genome-scale metabolic model of Campylobacter coli LMG 9860, version 2.01. It holds 21 reactions and 22 genes.

1. alcohol dehydrogenase (ethanol) (ALCD2x), EC 1.1.1.1, 1.1.1.71
   Ethanol + NAD+ <=> Acetaldehyde + H+ + NADH  (cytosol)
   Genes: (CCO88_RS03330 or WP_002811475.1) or (CCO88_RS03330 or WP_002811475.1)
   Rhea 25293; KEGG R00754; MetaNetX MNXR95725

2. Aldehyde Dehydrogenase (Acetaldehyde, NAD) (ALDD2x), EC 1.2.1.3, 1.2.1.5
   Acetaldehyde + H2O + NAD+ => Acetate + 2 H+ + NADH  (cytosol)
   Genes: WP_002812504.1
   Rhea 25297; KEGG R00710; MetaNetX MNXR95749

3. Acetyl Coenzyme A Synthetase (ACS), EC 6.2.1.1
   Acetate + ATP + CoA => Acetyl-CoA + AMP + Diphosphate  (cytosol)
   Genes: CCO88_RS03265 or WP_002839391.1 or CCO88_RS07885
   Rhea 23179; KEGG R00235; MetaNetX MNXR95413

4. Enolase (ENO), EC 4.2.1.11
   D-Glycerate 2-phosphate <=> H2O + Phosphoenolpyruvate  (cytosol)
   Genes: 887308.3.378_3.peg
   Rhea 10167; KEGG R00658; MetaNetX MNXR97932

5. Pyruvate Kinase (PYK), EC 2.7.1.40
   ADP + H+ + Phosphoenolpyruvate => ATP + Pyruvate  (cytosol)
   Genes: 887308.3.1187_36.peg
   Rhea 18160; KEGG R00200; MetaNetX MNXR103371

6. L-Lactate Dehydrogenase (LDH_L), EC 1.1.1.27
   L-lactate + NAD+ <=> H+ + NADH + Pyruvate  (cytosol)
   Genes: CCO88_RS01035 or CCO88_RS01035
   Rhea 23447; KEGG R00703; MetaNetX MNXR101040

7. phosphoenolpyruvate synthase (PPS), EC 2.7.9.2
   ATP + H2O + Pyruvate => AMP + 2 H+ + Phosphoenolpyruvate + phosphate  (cytosol)
   Genes: CCO88_RS00660
   MetaNetX MNXR4414

8. Fructose-Bisphosphate Aldolase (FBA), EC 4.1.2.13
   D-Fructose 1,6-bisphosphate <=> Dihydroxyacetone phosphate + Glyceraldehyde 3-phosphate  (cytosol)
   Genes: 887308.3.1269_5.peg
   Rhea 14732; KEGG R01068; MetaNetX MNXR99459

9. Triose-Phosphate Isomerase (TPI), EC 5.3.1.1
   Dihydroxyacetone phosphate <=> Glyceraldehyde 3-phosphate  (cytosol)
   Genes: 887308.3.21_45.peg
   KEGG R01015; MetaNetX MNXR104918

10. Glyceraldehyde-3-Phosphate Dehydrogenase (GAPD), EC 1.2.1.12, 1.2.1.59
   Glyceraldehyde 3-phosphate + NAD+ + phosphate <=> 3-Phospho-D-glyceroyl phosphate + H+ + NADH  (cytosol)
   Genes: 887308.3.19_11.peg
   Rhea 10303; KEGG R01061; MetaNetX MNXR100040

11. Diphosphoglyceromutase (DPGM), EC 5.4.2.4
   3-Phospho-D-glyceroyl phosphate <=> 2,3-bisphosphonato-D-glycerate(5-) + H+  (cytosol)
   Genes: CCO88_RS00070
   MetaNetX MNXR97765

12. D-Glyceraldehyde-3-phosphate:NADP+ oxidoreductase(phosphorylating) (GAPD_NADP), EC 1.2.1.13, 1.2.1.59
   Glyceraldehyde 3-phosphate + NADP+ + phosphate <=> 3-Phospho-D-glyceroyl phosphate + H+ + NADPH  (cytosol)
   Genes: 887308.3.950_12.peg
   MetaNetX MNXR50925

13. Phosphoglycerate Kinase (PGK), EC 2.7.2.3
   3-Phospho-D-glycerate + ATP <=> 3-Phospho-D-glyceroyl phosphate + ADP  (cytosol)
   Genes: 887308.3.20_30.peg
   Rhea 14804; KEGG R01512; MetaNetX MNXR102538

14. Fructose-Bisphosphatase (FBP), EC 3.1.3.11
   D-Fructose 1,6-bisphosphate + H2O => D-Fructose 6-phosphate + phosphate  (cytosol)
   Genes: 887308.3.597_8.peg
   MetaNetX MNXR99465

15. beta-D-Glucose 6-phosphate ketol-isomerase (G6PI3), EC 5.3.1.9
   beta-D-glucose 6-phosphate <=> D-Fructose 6-phosphate  (cytosol)
   Genes: WP_002784137.1 or CCO88_RS03255
   MetaNetX MNXR82946

16. Glucose-6-Phosphate Isomerase (PGI), EC 5.3.1.9
   D-Glucose 6-phosphate <=> D-Fructose 6-phosphate  (cytosol)
   Genes: 887308.3.653_27.peg
   MetaNetX MNXR102535

17. Phosphofructokinase (PFK_2), EC 2.7.1.11
   ATP + D-Tagatose 6-phosphate => ADP + H+ + D-Tagatose 1,6-biphosphate  (cytosol)
   Genes: WP_002839887.1
   MetaNetX MNXR4173

18. Phosphoglycerate Mutase (PGM), EC 5.4.2.1, 5.4.2.11, 5.4.2.12
   D-Glycerate 2-phosphate <=> 3-Phospho-D-glycerate  (cytosol)
   Genes: 887308.3.746_34.peg
   Rhea 15904; KEGG R01518; MetaNetX MNXR102547

19. Phosphoglucomutase (PGMT), EC 5.4.2.2, 5.4.2.5, 5.4.2.8
   D-Glucose 1-phosphate <=> D-Glucose 6-phosphate  (cytosol)
   Genes: CCO88_RS00070
   KEGG R08639; MetaNetX MNXR102548

20. alpha-D-Glucose 6-phosphate ketol-isomerase (G6PI), EC 5.3.1.9
   D-Glucose 6-phosphate <=> beta-D-glucose 6-phosphate  (cytosol)
   Genes: WP_002784137.1 or CCO88_RS03255
   MetaNetX MNXR69084

21. D-Glyceraldehyde:NAD+ Oxidoreductase Ec:1.2.1.3 (r0392)
   D-Glyceraldehyde + H2O + NAD+ <=> D-glycerate + 2 H+ + NADH  (cytosol)
   Genes: WP_002812504.1
   MetaNetX MNXR2740

Genes: CCO88_RS03265, WP_002839391.1, CCO88_RS07885, CCO88_RS03330, WP_002811475.1, WP_002812504.1, CCO88_RS00070, 887308.3.378_3.peg, 887308.3.1269_5.peg, 887308.3.597_8.peg, WP_002784137.1, CCO88_RS03255, 887308.3.19_11.peg, 887308.3.950_12.peg, CCO88_RS01035, WP_002839887.1, 887308.3.653_27.peg, 887308.3.20_30.peg, 887308.3.746_34.peg, CCO88_RS00660, 887308.3.1187_36.peg, 887308.3.21_45.peg